A KEGG organism pathway
Organism: Microbacterium sp. PAMC 28756 (Prokaryotes > Bacteria > Actinomycetota > Microbacterium)
Projected from a reference pathway through KEGG orthologs, so not all of it need apply to this organism.

## Reaction sequence 1 (genes listed for only part of it)
1. D-Glucose 1-phosphate => ADP-glucose. ATP + D-Glucose 1-phosphate <=> Diphosphate + ADP-glucose (R00948, EC 2.7.7.27). Catalysed by glucose-1-phosphate adenylyltransferase: AXH82_15690.
2. ADP-glucose => Amylose. Reaction R02421. No gene is listed for this step.
3. Amylose <=> Starch (R02110, EC 2.4.1.18). Catalysed by 1,4-alpha-glucan branching enzyme: AXH82_14325.
4. Starch => Maltodextrin. Starch + n H2O <=> (n+1) Maltodextrin (R11261, EC 3.2.1.68). Catalysed by isoamylase: AXH82_06355.
5. Maltodextrin <=> 1-alpha-D-[(1->4)-alpha-D-Glucosyl](n-1)-alpha-D-glucopyranoside (R01824, EC 5.4.99.15). Catalysed by (1->4)-alpha-D-glucan 1-alpha-D-glucosylmutase: AXH82_06360.
6. 1-alpha-D-[(1->4)-alpha-D-Glucosyl](n-1)-alpha-D-glucopyranoside => alpha,alpha-Trehalose. 1-alpha-D-[(1->4)-alpha-D-Glucosyl](n-1)-alpha-D-glucopyranoside + H2O <=> alpha,alpha-Trehalose + Maltodextrin (R11256, EC 3.2.1.141). Catalysed by maltooligosyltrehalose trehalohydrolase: AXH82_06365.

## Further reactions
D-Glucose 1-phosphate => UDP-glucose. UTP + D-Glucose 1-phosphate <=> Diphosphate + UDP-glucose (R00289, EC 2.7.7.9). Catalysed by UTP--glucose-1-phosphate uridylyltransferase: AXH82_01350.
Starch => D-Glucose 1-phosphate. Starch + Orthophosphate <=> Amylose + D-Glucose 1-phosphate (R02111, EC 2.4.1.1). Catalysed by glycogen debranching enzyme: AXH82_14335.
D-Glucose 1-phosphate <=> D-Glucose 6-phosphate (R08639, EC 5.4.2.2). Catalysed by phosphoglucomutase: AXH82_04035.
D-Glucose => D-Glucose 6-phosphate. ATP + D-Glucose <=> ADP + D-Glucose 6-phosphate (R00299, EC 2.7.1.2). Catalysed by glucokinase: AXH82_04925; glucokinase: AXH82_13835, AXH82_11075, AXH82_07500, AXH82_06080, AXH82_08160.
alpha,alpha-Trehalose => D-Glucose + beta-D-Glucose 1-phosphate. alpha,alpha-Trehalose + Orthophosphate <=> D-Glucose + beta-D-Glucose 1-phosphate (R02727, EC 2.4.1.64). Catalysed by alpha,alpha-trehalose phosphorylase: AXH82_02400, AXH82_11955.
D-Glucose 6-phosphate <=> D-Fructose 6-phosphate (R00771, EC 5.3.1.9). Catalysed by glucose-6-phosphate isomerase: AXH82_15835; glucose-6-phosphate isomerase, archaeal: AXH82_04440.
UDP-glucose + D-Glucose 6-phosphate => alpha,alpha'-Trehalose 6-phosphate. UDP-glucose + alpha-D-Glucose 6-phosphate <=> UDP + alpha,alpha'-Trehalose 6-phosphate (R02737, EC 2.4.1.15). Catalysed by trehalose 6-phosphate synthase: AXH82_13780.
alpha,alpha'-Trehalose 6-phosphate => alpha,alpha-Trehalose. alpha,alpha'-Trehalose 6-phosphate + H2O <=> alpha,alpha-Trehalose + Orthophosphate (R02778, EC 3.1.3.12). Catalysed by trehalose 6-phosphate phosphatase: AXH82_13785.
D-Glucose 1-phosphate + ADP-glucose => alpha-Maltose 1-phosphate. ADP-glucose + D-Glucose 1-phosphate <=> ADP + alpha-Maltose 1-phosphate (R11530, EC 2.4.1.342). Catalysed by alpha-maltose-1-phosphate synthase: AXH82_15685.
alpha-Maltose 1-phosphate => Amylose. alpha-Maltose 1-phosphate + Amylose(n) <=> Orthophosphate + Amylose(n+2) (R09994, EC 2.4.99.16). Catalysed by starch synthase (maltosyl-transferring): AXH82_14330.
Cellobiose => D-Glucose. Cellobiose + H2O <=> 2 D-Glucose (R00306, EC 3.2.1.21). Catalysed by beta-glucosidase: AXH82_08515; beta-glucosidase: AXH82_01075, AXH82_16070, AXH82_08600.
Cellobiose => 6-Phospho-beta-D-glucosyl-(1,4)-D-glucose. Protein N(pi)-phospho-L-histidine + Cellobiose <=> Protein histidine + 6-Phospho-beta-D-glucosyl-(1,4)-D-glucose (R11172, EC 2.7.1.205). Catalysed by cellobiose PTS system EIIB component: AXH82_00750.
Cellodextrin => Cellobiose + D-Glucose. Cellodextrin + (n-2) H2O <=> (n-2) D-Glucose + Cellobiose (R02887, EC 3.2.1.21). Catalysed by beta-glucosidase: AXH82_08515; beta-glucosidase: AXH82_01075, AXH82_16070, AXH82_08600.
Maltose => D-Glucose. Maltose + H2O <=> 2 D-Glucose (R00028, EC 3.2.1.20). Catalysed by alpha-glucosidase: AXH82_05840, AXH82_08555.
Sucrose => D-Glucose + D-Fructose. Sucrose + H2O <=> D-Fructose + D-Glucose (R00801, EC 3.2.1.20). Catalysed by alpha-glucosidase: AXH82_05840, AXH82_08555.
D-Fructose => D-Fructose 6-phosphate. ATP + D-Fructose <=> ADP + D-Fructose 6-phosphate (R00760, EC 2.7.1.4). Catalysed by fructokinase: AXH82_10325.
beta-D-Glucoside => D-Glucose. beta-D-Glucoside + H2O <=> D-Glucose + ROH (R03527, EC 3.2.1.21). Catalysed by beta-glucosidase: AXH82_08515; beta-glucosidase: AXH82_01075, AXH82_16070, AXH82_08600.

The pathway described above: Starch and sucrose metabolism - Microbacterium sp. PAMC 28756
KEGG pathway mip00500
Class: Metabolism > Carbohydrate metabolism
